Sesquiterpenoid and triterpenoid biosynthesis - Synechocystis sp. IPPAS B-1465
KEGG pathway syo00909
Organism: Synechocystis sp. IPPAS B-1465 (Prokaryotes > Bacteria > Cyanobacteriota > Synechocystis)
Genes are placed on KEGG's reference pathway by orthology. The organism may not use every step.
Class: Metabolism > Metabolism of terpenoids and polyketides

[Reactions]
trans,trans-Farnesyl diphosphate => Presqualene diphosphate. 2 trans,trans-Farnesyl diphosphate <=> Diphosphate + Presqualene diphosphate (R00702, EC 2.5.1.21). Catalysed by farnesyl-diphosphate farnesyltransferase: C7I86_14915.
Presqualene diphosphate => Squalene. Presqualene diphosphate + NADPH + H+ <=> Diphosphate + Squalene + NADP+ (R02872, EC 2.5.1.21). Catalysed by farnesyl-diphosphate farnesyltransferase: C7I86_14915.
Squalene <=> Diploptene (R07322, EC 5.4.99.17). Catalysed by squalene-hopene/tetraprenyl-beta-curcumene cyclase: shc (C7I86_07260).
Squalene => Diplopterol. Squalene + H2O <=> Diplopterol (R07323, EC 4.2.1.129). Catalysed by squalene-hopene/tetraprenyl-beta-curcumene cyclase: shc.
